Pathway: Non-homologous end-joining - Mesorhizobium sp. WSM4904
KEGG pathway mews03450
Organism: Mesorhizobium sp. WSM4904 (Prokaryotes > Bacteria > Alphaproteobacteria > Mesorhizobium)
The steps and any description are KEGG's general ones. This genome's genes are matched to them by orthology.
Only part of this genome's gene assignments is listed here.
Class: Genetic Information Processing > Replication and repair

Genes
  ligD (QAZ47_03765): bifunctional non-homologous end joining protein LigD [K01971; EC 6.5.1.1]
  ligD (QAZ47_24195): bifunctional non-homologous end joining protein LigD [K01971; EC 6.5.1.1]
  QAZ47_27375: Ku protein [K10979]
